Escherichia coli 042 (maitevs/proyecto_redes): Arginine and proline metabolism
Organism: Escherichia coli 042
46 reactions and 77 genes.
The model file names no subsystems; reactions are grouped by the subsystem or pathway that their identifiers have in BiGG, VMH, KEGG or MetaCyc, so a group may be only a fragment of its pathway.

reaction | equation | compartment | EC | gene rule | PMID
Adenosylmethionine Decarboxylase | S-Adenosyl-L-methionine + H+ -> S-Adenosylmethioninamine + CO2 | cytosol | 4.1.1.50 | EC042_RS00655 | -
Spermidine Synthase | S-Adenosylmethioninamine + Putrescine -> 5-Methylthioadenosine + H+ + Spermidine | cytosol | 2.5.1.16 | WP_000818425.1 or EC042_RS00660 | -
Methylthioadenosine nucleosidase | 5-Methylthioadenosine + H2O -> 5-Methylthio-D-ribose + Adenine | cytosol | 3.2.2.16, 3.2.2.9 | EC042_RS00850 and EC042_RS00850 | -
Glutathionylspermidine synthetase | ATP-energy + Reduced glutathione + Spermidine -> 2 H+ + ADP + phosphate + Glutathionylspermidine | cytosol | 6.3.1.8, 6.3.1.9 | EC042_RS17495 | -
Glutathionylspermidine amidase | H2O + Glutathionylspermidine + H+ -> Reduced glutathione + Spermidine | cytosol | 3.5.1.-, 3.5.1.78 | EC042_RS17495 | -
Spermidine acetyltransferase | Acetyl-CoA + Spermidine -> CoA + H+ + N(1)-acetylspermidinium(2+) | cytosol | 2.3.1.57 | WP_001138584.1 or EC042_RS09205 | -
Spermidine acetyltransferase (N8) | Acetyl-CoA + Spermidine -> CoA + H+ + N(8)-acetylspermidinium(2+) | cytosol | 2.3.1.57, 2.6.1.29 | EC042_RS09205 or WP_001138584.1 | -
Spermidine:putrescine 4-aminobutyltransferase | Putrescine + Spermidine <-> Trimethylenediaminium + Homospermidine | cytosol | - | EC042_RS23010 or WP_001389933.1 | -
Putrescine:putrescine 4-aminobutyltransferase (ammonia-forming) | 2 Putrescine <-> Homospermidine + Ammonium | cytosol | - | WP_001389933.1 or EC042_RS23010 | -
Amidase | 4-Guanidinobutanamide + H2O -> 4-Guanidinobutanoate + Ammonium | cytosol | 3.5.1.4 | EC042_RS01280 | -
L-Arginine:glycine amidinotransferase | 4-Aminobutanoate + L-arginine <-> 4-Guanidinobutanoate + L-Ornithine | cytosol | - | EC042_RS14255 or EC042_RS04795 or EC042_RS23055 or EC042_RS00060 | -
4-Guanidinobutanoate amidinohydrolase | 4-Guanidinobutanoate + H2O <-> 4-Aminobutanoate + Urea | cytosol | - | EC042_RS01975 or WP_001355157.1 | -
Ornithine carbamoyltransferase | Carbamoyl phosphate + L-Ornithine <-> L-citrulline + H+ + phosphate | cytosol | 2.1.3.3 | 216592_3_4917_21_peg | -
Argininosuccinate Synthase | L-aspartate + ATP-energy + L-citrulline -> AMP + N(omega)-(L-Arginino)succinate + H+ + Diphosphate | cytosol | 6.3.4.5 | 216592_3_3597_23_peg | -
Argininosuccinate Lyase | N(omega)-(L-Arginino)succinate <-> L-arginine + Fumarate | cytosol | 4.3.2.1 | 216592_3_1248_25_peg or 216592_3_4498_26_peg | -
Arginine decarboxylase | L-arginine + H+ -> Agmatinium(2+) + CO2 | cytosol | 4.1.1.19 | EC042_RS23940 or EC042_RS16800 or WP_001300904.1 or WP_000978620.1 | -
Agmatinase | Agmatinium(2+) + H2O -> Putrescine + Urea | cytosol | 3.5.3.11 | EC042_RS16795 or WP_000105566.1 | -
Putrescine Transaminase | 2-Oxoglutarate + Putrescine -> 4-Aminobutanal + L-glutamate | cytosol | 2.6.1.29, 2.6.1.82 | EC042_RS17945 or WP_001309772.1 | -
Aminobutyraldehyde Dehydrogenase | 4-Aminobutanal + H2O + NAD+ -> 4-Aminobutanoate + 2 H+ + NADH | cytosol | 1.2.1.-, 1.2.1.19, 1.2.1.3 | WP_001075657.1 or WP_000153502.1 or WP_014639341.1 or WP_000115951.1 or EC042_RS08315 or WP_000799946.1 or WP_001289165.1 or EC042_RS19695 or EC042_RS08165 | -
N-acetylglutamate synthase | Acetyl-CoA + L-glutamate -> N-acetyl-L-glutamate(2-) + CoA + H+ | cytosol | 2.3.1.1 | 216592_3_3148_1_peg | -
Acetylglutamate kinase | N-acetyl-L-glutamate(2-) + ATP-energy -> N-acetyl-L-gamma-glutamyl phosphate(3-) + ADP | cytosol | 2.7.2.8 | WP_001315126.1 or EC042_RS23115 or EC042_RS23115 or WP_001315126.1 | -
N-acetyl-g-glutamyl-phosphate reductase | 2-acetamido-5-oxopentanoate + NADP+ + phosphate <-> N-acetyl-L-gamma-glutamyl phosphate(3-) + H+ + NADPH | cytosol | 1.2.1.38 | 216592_3_4497_5_peg | -
Acetylornithine transaminase | N(2)-acetyl-L-ornithine + 2-Oxoglutarate <-> 2-acetamido-5-oxopentanoate + L-glutamate | cytosol | 2.6.1.11 | 216592_3_4496_7_peg | -
Glutamate 5-kinase | ATP-energy + L-glutamate -> ADP + L-Glutamate 5-phosphate | cytosol | 2.7.2.11 | 216592_3_319_peg | -
Glutamate-5-semialdehyde dehydrogenase, reversible | L-Glutamate 5-phosphate + H+ + NADPH <-> L-Glutamate 5-semialdehyde + NADP+ + phosphate | cytosol | - | 216592_3_320_peg | -
L-Glutamate 5-Semialdehyde Dehydratase (Spontaneous) | L-Glutamate 5-semialdehyde -> 1-Pyrroline-5-carboxylate + H+ + H2O | cytosol | - | - | -
1-pyrroline-5-carboxylate dehydrogenase | 1-Pyrroline-5-carboxylate + 2 H2O + NAD+ -> L-glutamate + H+ + NADH | cytosol | 1.2.1.88, 1.5.1.12 | EC042_RS05725 | -
2-keto-4-methylthiobutyrate transamination | 2-keto-4-methylthiobutyrate + L-glutamate -> 2-Oxoglutarate + L-methionine | cytosol | 2.6.1.5, 2.6.1.57 | EC042_RS03295 | -
L-Erythro-4-Hydroxyglutamate:2-Oxoglutarate Aminotransferase | 2-Oxoglutarate + Erythro-4-hydroxy-L-glutamate(1-) -> 4-hydroxy-2-oxoglutarate(2-) + L-glutamate | cytosol | 2.6.1.23 | EC042_RS05340 or WP_000462687.1 | -
Succinylornithine transaminase | 2-Oxoglutarate + N2-Succinyl-L-ornithine -> L-glutamate + N2-Succinyl-L-glutamate 5-semialdehyde | cytosol | 2.6.1.81 | EC042_RS10155 | -
Succinylglutamic semialdehyde dehydrogenase | H2O + NAD+ + N2-Succinyl-L-glutamate 5-semialdehyde -> 2 H+ + NADH + N2-Succinyl-L-glutamate | cytosol | 1.2.1.71 | EC042_RS10145 | -
Succinylglutamate desuccinylase | H2O + N2-Succinyl-L-glutamate -> L-glutamate + Succinate | cytosol | 3.5.1.96 | EC042_RS10135 or WP_000368500.1 or EC042_RS10135 or WP_000368500.1 | -
L-ProlineNADP+ 5-oxidoreductase | NADP+ + L-proline <-> 1-Pyrroline-5-carboxylate + 2 H+ + NADPH | cytosol | - | WP_001304841.1 or EC042_RS02195 | -
Arginine succinyltransferase | L-arginine + Succinyl-CoA -> CoA + H+ + N2-Succinyl-L-arginine | cytosol | 2.3.1.109 | WP_000989419.1 or EC042_RS10150 | -
Succinylarginine dihydrolase | 2 H+ + 2 H2O + N2-Succinyl-L-arginine -> CO2 + 2 Ammonium + N2-Succinyl-L-ornithine | cytosol | 3.5.3.23 | EC042_RS10140 or WP_000994950.1 | -
Arginine racemase | L-arginine <-> D-arginine | cytosol | - | EC042_RS22490 or EC042_RS13800 | -
Ornithine Decarboxylase | H+ + L-Ornithine -> CO2 + Putrescine | cytosol | 4.1.1.17 | WP_014639294.1 or EC042_RS16940 or WP_001120720.1 or EC042_RS16220 | -
Proline dehydrogenase (trans-4-Hydroxy-L-proline) | FAD + Trans-4-hydroxy-L-proline <-> FADH2 + L-1-Pyrroline-3-hydroxy-5-carboxylate | cytosol | - | EC042_RS05725 | -
Carbamoyl-Phosphate Synthase (Glutamine-Hydrolysing) | 2 ATP-energy + L-glutamine + H2O + Bicarbonate -> 2 ADP + Carbamoyl phosphate + L-glutamate + 2 H+ + phosphate | cytosol | 6.3.5.5 | 216592_3_37_4_peg or 216592_3_38_1_peg | -
N-acetylornithine carbamoyltransferase | N(2)-acetyl-L-ornithine + Carbamoyl phosphate -> phosphate + N-Acetyl-L-citrulline + H+ | cytosol | - | EC042_RS16785 or EC042_RS14260 or WP_000098614.1 or WP_000087291.1 | -
L-ProlineNAD+ 5-Oxidoreductase | NAD+ + L-proline -> 1-Pyrroline-5-carboxylate + 2 H+ + NADH | cytosol | 1.5.1.2, 1.5.99.8 | WP_001304841.1 or EC042_RS02195 | -
Proline Dehydrogenase | FAD + L-proline -> FADH2 + 1-Pyrroline-5-carboxylate | cytosol | 1.5.-.-, 1.5.99.8 | EC042_RS05725 | -
Gamma-glutamyl-gamma aminobutyric acid dehydrogenase, NAD | Gamma-glutamyl-gamma-butyraldehyde + H2O + NAD+ <-> Gamma-glutamyl-gamma aminobutyric acid + 2 H+ + NADH | cytosol | - | EC042_RS07540 or EC042_RS19695 or WP_001289165.1 or WP_000799946.1 | -
1-Pyrroline-4-hydroxy-2-carboxylate aminohydrolase (decyclizing) | 1-Pyrroline-4-hydroxy-2-carboxylate + H+ + H2O <-> 2,5-Dioxopentanoate + Ammonium | cytosol | - | EC042_RS02360 | -
Carbamate kinase | ATP-energy + CO2 + Ammonium -> ADP + Carbamoyl phosphate + 2 H+ | cytosol | - | WP_000661608.1 or WP_000855403.1 or EC042_RS01905 or EC042_RS02925 | -
S-Adenosyl-L-methionine:[myelin-basic-protein]-arginine N-omega methyltransferase | S-Adenosyl-L-methionine + [Myeline basic protein]-L-arginine <-> S-Adenosyl-L-homocysteine + H+ + [Myeline basic protein] N(omega)-methyl-L-arginine | cytosol | - | WP_000095993.1 | -